L-homoserine biosynthesis in an organism or community that the file does not name
Subsystem of R_gnavus (DriesClose/Validation-PaRMMoSaHN), a genome-scale metabolic model of an organism or community that the file does not name. It holds 4 reactions and 4 genes.

1. ATP:L-aspartate 4-phosphotransferase (rxn00337_c0), EC 2.7.2.4
   ATP + L-Aspartate ⇌ ADP + 4-Phospho-L-aspartate  (cytosol)
   Genes: BPNJPA_10380
   KEGG R00480; MetaNetX MNXR96085

2. L-Aspartate-4-semialdehyde:NADP+ oxidoreductase (phosphorylating) (rxn01643_c0), EC 1.2.1.11
   Phosphate + NADP + L-Aspartate4-semialdehyde ⇌ H+ + NADPH + 4-Phospho-L-aspartate  (cytosol)
   Genes: BPNJPA_05035
   KEGG R02291; MetaNetX MNXR96039

3. L-Homoserine:NAD+ oxidoreductase (rxn01301_c0), EC 1.1.1.3
   H+ + NADH + L-Aspartate4-semialdehyde → NAD + L-Homoserine  (cytosol)
   Genes: BPNJPA_04725 or BPNJPA_10390
   KEGG R01773; MetaNetX MNXR100735

4. L-Homoserine:NADP+ oxidoreductase (rxn01302_c0), EC 1.1.1.3
   H+ + NADPH + L-Aspartate4-semialdehyde → NADP + L-Homoserine  (cytosol)
   Genes: BPNJPA_04725 or BPNJPA_10390
   KEGG R01775; MetaNetX MNXR100734

Genes: BPNJPA_10380, BPNJPA_04725, BPNJPA_10390, BPNJPA_05035